One subsystem of AGORA2 Erysipelotrichaceae nov ERR1022464, a genome-scale metabolic model of Erysipelotrichaceae nov ERR1022464, version 2.01: 5 reactions and 7 genes.

1. glutamate racemase, EC 5.1.1.3
   D-Glutamate ⇌ L-glutamate  (cytosol)
   Genes: ERR1022464.contigs.RAST.CDS.2936

2. Glutamine Synthetase, EC 6.3.1.2
   ATP + L-glutamate + Ammonium → ADP + L-glutamine + H+ + phosphate  (cytosol)
   Genes: ERR1022464.contigs.RAST.CDS.38

3. glutaminase, EC 1.4.1.13, 1.4.7.1, 3.5.1.2, 3.5.1.38, 4.3.3.6, 6.3.4.2, 6.3.5.2, 6.3.5.4, 6.3.5.5
   L-glutamine + H2O → L-glutamate + Ammonium  (cytosol)
   Genes: ERR1022464.contigs.RAST.CDS.2867

4. glutamate dehydrogenase (NADP), EC 1.4.1.4
   L-glutamate + H2O + NADP+ ⇌ 2-Oxoglutarate + H+ + NADPH + Ammonium  (cytosol)
   Genes: ERR1022464.contigs.RAST.CDS.892

5. L-Glutamate:NADP+ oxidoreductase (transaminating), EC 1.4.1.13
   2 L-glutamate + NADP+ ⇌ 2-Oxoglutarate + L-glutamine + H+ + NADPH  (cytosol)
   Genes: ERR1022464.contigs.RAST.CDS.2286 and (ERR1022464.contigs.RAST.CDS.2285 or ERR1022464.contigs.RAST.CDS.2089)

Genes: ERR1022464.contigs.RAST.CDS.38, ERR1022464.contigs.RAST.CDS.892, ERR1022464.contigs.RAST.CDS.2867, ERR1022464.contigs.RAST.CDS.2286, ERR1022464.contigs.RAST.CDS.2285, ERR1022464.contigs.RAST.CDS.2089, ERR1022464.contigs.RAST.CDS.2936

Subsystem: Glutamate metabolism